One subsystem of Path2Models BMID000000141743, a genome-scale metabolic model of Klebsiella oxytoca (strain ATCC 8724 / DSM 4798 / JCM 20051 / NBRC 3318 / NRRL B-199 / KCTC 1686): 1 reaction and 4 genes.
The model assigns no subsystems; reactions are grouped by the KEGG pathway of their KEGG reaction, so a group may be only a fragment of its pathway. Arrows are two-way because the pipeline did not curate directions.

1. Acetyl-CoA:carbon-dioxide ligase (ADP-forming), EC 6.4.1.2
   H(+) + malonyl-CoA(5-) + ADP + phosphate <=> acetyl-CoA(4-) + ATP + bicarbonate  (intracellular)
   Genes: KOX_04110 or KOX_04115 or KOX_11525 or KOX_26570
   KEGG R00742

Genes: KOX_04110, KOX_04115, KOX_11525, KOX_26570

Subsystem: Tetracycline biosynthesis